# Peptidoglycan biosynthesis - Citrobacter sp. FDAARGOS_156
KEGG pathway cif00550
Organism: Citrobacter sp. FDAARGOS_156 (Prokaryotes > Bacteria > Enterobacteria > Citrobacter)
Genes are placed on KEGG's reference pathway by orthology. The organism may not use every step.
Class: Metabolism > Glycan biosynthesis and metabolism

[Reactions]
- UDP-N-acetyl-alpha-D-glucosamine => UDP-N-acetyl-3-(1-carboxyvinyl)-D-glucosamine. Phosphoenolpyruvate + UDP-N-acetyl-alpha-D-glucosamine <=> UDP-N-acetyl-3-(1-carboxyvinyl)-D-glucosamine + Orthophosphate (R00660, EC 2.5.1.7). Catalysed by UDP-N-acetylglucosamine 1-carboxyvinyltransferase: murA (AL515_20780).
- UDP-N-acetyl-3-(1-carboxyvinyl)-D-glucosamine => UDP-N-acetylmuramate. UDP-N-acetylmuramate + NAD+ <=> UDP-N-acetyl-3-(1-carboxyvinyl)-D-glucosamine + NADH + H+ (R03191, EC 1.3.1.98). Catalysed by UDP-N-acetylmuramate dehydrogenase: AL515_02500.
- UDP-N-acetylmuramate => UDP-N-acetylmuramoyl-L-alanine. ATP + UDP-N-acetylmuramate + L-Alanine <=> ADP + Orthophosphate + UDP-N-acetylmuramoyl-L-alanine (R03193, EC 6.3.2.8). Catalysed by UDP-N-acetylmuramate--alanine ligase: AL515_05255.
- UDP-N-acetylmuramoyl-L-alanine => UDP-N-acetylmuramoyl-L-alanyl-D-glutamate. ATP + UDP-N-acetylmuramoyl-L-alanine + D-Glutamate <=> ADP + Orthophosphate + UDP-N-acetylmuramoyl-L-alanyl-D-glutamate (R02783, EC 6.3.2.9). Catalysed by UDP-N-acetylmuramoylalanine--D-glutamate ligase: AL515_05240.
- UDP-N-acetylmuramoyl-L-alanyl-gamma-D-glutamyl-L-lysine + D-Alanyl-D-alanine => UDPMurNAc(oyl-L-Ala-D-gamma-Glu-L-Lys-D-Ala-D-Ala). ATP + UDP-N-acetylmuramoyl-L-alanyl-gamma-D-glutamyl-L-lysine + D-Alanyl-D-alanine <=> ADP + Orthophosphate + UDPMurNAc(oyl-L-Ala-D-gamma-Glu-L-Lys-D-Ala-D-Ala) (R04573, EC 6.3.2.10). Catalysed by UDP-N-acetylmuramoyl-tripeptide--D-alanyl-D-alanine ligase: AL515_05230.
- UDPMurNAc(oyl-L-Ala-D-gamma-Glu-L-Lys-D-Ala-D-Ala) + di-trans,poly-cis-Undecaprenyl phosphate => MurAc(oyl-L-Ala-D-gamma-Glu-L-Lys-D-Ala-D-Ala)-diphospho-undecaprenol. UDPMurNAc(oyl-L-Ala-D-gamma-Glu-L-Lys-D-Ala-D-Ala) + di-trans,poly-cis-Undecaprenyl phosphate <=> UMP + MurAc(oyl-L-Ala-D-gamma-Glu-L-Lys-D-Ala-D-Ala)-diphospho-undecaprenol (R05629, EC 2.7.8.13). Catalysed by phospho-N-acetylmuramoyl-pentapeptide-transferase: AL515_05235.
- MurAc(oyl-L-Ala-D-gamma-Glu-L-Lys-D-Ala-D-Ala)-diphospho-undecaprenol => Undecaprenyl-diphospho-N-acetylmuramoyl-(N-acetylglucosamine)-L-alanyl-gamma-D-glutamyl-L-lysyl-D-alanyl-D-alanine. MurAc(oyl-L-Ala-D-gamma-Glu-L-Lys-D-Ala-D-Ala)-diphospho-undecaprenol + UDP-N-acetyl-alpha-D-glucosamine <=> Undecaprenyl-diphospho-N-acetylmuramoyl-(N-acetylglucosamine)-L-alanyl-gamma-D-glutamyl-L-lysyl-D-alanyl-D-alanine + UDP (R05662, EC 2.4.1.227). Catalysed by UDP-N-acetylglucosamine--N-acetylmuramyl-(pentapeptide) pyrophosphoryl-undecaprenol N-acetylglucosamine transferase: murG (AL515_05250).
- UDP-N-acetylmuramoyl-L-alanyl-D-glutamate => UDP-N-acetylmuramoyl-L-alanyl-gamma-D-glutamyl-meso-2,6-diaminopimelate. ATP + UDP-N-acetylmuramoyl-L-alanyl-D-glutamate + meso-2,6-Diaminoheptanedioate <=> ADP + Orthophosphate + UDP-N-acetylmuramoyl-L-alanyl-gamma-D-glutamyl-meso-2,6-diaminopimelate (R02788, EC 6.3.2.13). Catalysed by UDP-N-acetylmuramoyl-L-alanyl-D-glutamate--2,6-diaminopimelate ligase: AL515_05225.
- UDP-N-acetylmuramoyl-L-alanyl-gamma-D-glutamyl-meso-2,6-diaminopimelate + D-Alanyl-D-alanine => UDP-N-acetylmuramoyl-L-alanyl-D-glutamyl-6-carboxy-L-lysyl-D-alanyl-D-alanine. ATP + UDP-N-acetylmuramoyl-L-alanyl-gamma-D-glutamyl-meso-2,6-diaminopimelate + D-Alanyl-D-alanine <=> ADP + Orthophosphate + UDP-N-acetylmuramoyl-L-alanyl-D-glutamyl-6-carboxy-L-lysyl-D-alanyl-D-alanine (R04617, EC 6.3.2.10). Catalysed by UDP-N-acetylmuramoyl-tripeptide--D-alanyl-D-alanine ligase: AL515_05230.
- UDP-N-acetylmuramoyl-L-alanyl-D-glutamyl-6-carboxy-L-lysyl-D-alanyl-D-alanine + di-trans,poly-cis-Undecaprenyl phosphate => Undecaprenyl-diphospho-N-acetylmuramoyl-L-alanyl-D-glutamyl-meso-2,6-diaminopimeloyl-D-alanyl-D-alanine. UDP-N-acetylmuramoyl-L-alanyl-D-glutamyl-6-carboxy-L-lysyl-D-alanyl-D-alanine + di-trans,poly-cis-Undecaprenyl phosphate <=> UMP + Undecaprenyl-diphospho-N-acetylmuramoyl-L-alanyl-D-glutamyl-meso-2,6-diaminopimeloyl-D-alanyl-D-alanine (R05630, EC 2.7.8.13). Catalysed by phospho-N-acetylmuramoyl-pentapeptide-transferase: AL515_05235.
- Undecaprenyl-diphospho-N-acetylmuramoyl-L-alanyl-D-glutamyl-meso-2,6-diaminopimeloyl-D-alanyl-D-alanine => Undecaprenyl-diphospho-N-acetylmuramoyl-(N-acetylglucosamine)-L-alanyl-D-glutamyl-meso-2,6-diaminopimeloyl-D-alanyl-D-alanine. Undecaprenyl-diphospho-N-acetylmuramoyl-L-alanyl-D-glutamyl-meso-2,6-diaminopimeloyl-D-alanyl-D-alanine + UDP-N-acetyl-alpha-D-glucosamine <=> Undecaprenyl-diphospho-N-acetylmuramoyl-(N-acetylglucosamine)-L-alanyl-D-glutamyl-meso-2,6-diaminopimeloyl-D-alanyl-D-alanine + UDP (R05032, EC 2.4.1.227). Catalysed by UDP-N-acetylglucosamine--N-acetylmuramyl-(pentapeptide) pyrophosphoryl-undecaprenol N-acetylglucosamine transferase: murG.
- UDP-N-acetyl-3-(1-carboxyvinyl)-D-glucosamine => UDP-N-acetylmuramate. UDP-N-acetylmuramate + NADP+ <=> UDP-N-acetyl-3-(1-carboxyvinyl)-D-glucosamine + NADPH + H+ (R03192, EC 1.3.1.98). Catalysed by UDP-N-acetylmuramate dehydrogenase: AL515_02500.
- D-Alanine <=> D-Alanyl-D-alanine. ATP + 2 D-Alanine <=> ADP + Orthophosphate + D-Alanyl-D-alanine (R01150, EC 6.3.2.4). Catalysed by D-alanine-D-alanine ligase: ddl (AL515_05260), AL515_06575.
- trans,trans-Farnesyl diphosphate => di-trans,poly-cis-Undecaprenyl diphosphate. trans,trans-Farnesyl diphosphate + 8 Isopentenyl diphosphate <=> di-trans,poly-cis-Undecaprenyl diphosphate + 8 Diphosphate (R06447, EC 2.5.1.31). Catalysed by undecaprenyl diphosphate synthase: AL515_05615.
- di-trans,poly-cis-Undecaprenyl diphosphate => di-trans,poly-cis-Undecaprenyl phosphate. di-trans,poly-cis-Undecaprenyl diphosphate + H2O <=> di-trans,poly-cis-Undecaprenyl phosphate + Orthophosphate (R05627, EC 3.6.1.27). Catalysed by undecaprenyl-diphosphatase: AL515_19870; undecaprenyl-diphosphatase: AL515_08810.

[Other genes on the map]
- AL515_20870: monofunctional biosynthetic peptidoglycan transglycosylase [K03814; EC 2.4.99.28]
- AL515_21655: carboxypeptidase/penicillin-binding protein 1A [K05366; EC 2.4.99.28, 3.4.16.4]
- mrcB (AL515_05500): bifunctional glycosyl transferase/transpeptidase [K05365; EC 2.4.99.28, 3.4.16.4]
- AL515_17050: penicillin-binding protein 1C [K05367; EC 2.4.99.28]
- AL515_05245: cell division protein FtsW [K03588; EC 2.4.99.28]
- AL515_07820: rod shape-determining protein RodA [K05837; EC 2.4.99.28]
- AL515_07825: penicillin-binding protein 2 [K05515; EC 3.4.16.4]
- mrdA (AL515_14140): penicillin-binding protein 2 [K05515; EC 3.4.16.4]
- AL515_05220: peptidoglycan glycosyltransferase FtsI [K03587; EC 3.4.16.4]
- AL515_13840: peptidoglycan glycosyltransferase FtsI [K03587; EC 3.4.16.4]
- AL515_07810: serine-type D-Ala-D-Ala carboxypeptidase [K07258; EC 3.4.16.4]
- AL515_08800: serine-type D-Ala-D-Ala carboxypeptidase [K07258; EC 3.4.16.4]
- AL515_09940: serine-type D-Ala-D-Ala carboxypeptidase DacD [K07258; EC 3.4.16.4]
- AL515_20745: serine-type D-Ala-D-Ala carboxypeptidase [K07259; EC 3.4.16.4, 3.4.21.-]
